Path2Models BMID000000140242: Amino sugar and nucleotide sugar metabolism
Organism: Treponema primitia (strain ATCC BAA-887 / DSM 12427 / ZAS-2)
40 reactions and 55 genes.
The model assigns no subsystems; reactions are grouped by the KEGG pathway of their KEGG reaction, so a group may be only a fragment of its pathway. Arrows are two-way because the pipeline did not curate directions.

1. GDP-L-fucose:NADP+ 4-oxidoreductase (3,5-epimerizing), EC 1.1.1.271
   H(+) + GDP-4-dehydro-6-deoxy-alpha-D-mannose(2-) + NADPH <-> GDP-beta-L-fucose(2-) + NADP(+)  (intracellular)
   Genes: TREPR_2388 or MetaCyc_GH5L_1693_MONOMER
   KEGG R05692

2. UDP-N-acetylmuramate:NADP+ oxidoreductase, EC 1.1.1.158
   H(+) + UDP-N-acetyl-3-O-(1-carboxylatovinyl)-alpha-D-glucosamine + NADPH <-> NADP(+) + UDP-N-acetyl-alpha-D-muramate  (intracellular)
   Genes: TREPR_1995 or MetaCyc_GH5L_2058_MONOMER
   KEGG R03192

3. CDP-4-dehydro-3,6-dideoxy-D-glucose:NADP+ 3-oxydoreductase, EC 1.17.1.1
   H(+) + CDP-4-dehydro-6-deoxy-D-glucose(2-) + NADPH <-> CDP-4-dehydro-3,6-dideoxy-D-glucose(2-) + H2O + NADP(+)  (intracellular)
   Genes: TREPR_2375
   KEGG R03392

4. CDP-4-dehydro-3,6-dideoxy-D-glucose:NAD+ 3-oxydoreductase, EC 1.17.1.1
   H(+) + NADH(2-) + CDP-4-dehydro-6-deoxy-D-glucose(2-) <-> CDP-4-dehydro-3,6-dideoxy-D-glucose(2-) + H2O + NAD(+)  (intracellular)
   Genes: TREPR_2375
   KEGG R03391

5. UDP-glucose:NAD+ 6-oxidoreductase, EC 1.1.1.22
   H2O + UDP-D-glucose(2-) + 2 NAD(+) <-> 3 H(+) + 2 NADH(2-) + UDP-alpha-D-glucuronate(3-)  (intracellular)
   Genes: TREPR_2367 or MetaCyc_GH5L_1714_MONOMER
   KEGG R00286

6. UDP-N-acetylmuramate:NADP+ oxidoreductase, EC 1.1.1.158
   H(+) + NADH(2-) + UDP-N-acetyl-3-O-(1-carboxylatovinyl)-alpha-D-glucosamine <-> UDP-N-acetyl-alpha-D-muramate + NAD(+)  (intracellular)
   Genes: TREPR_1995
   KEGG R03191

7. R06894, EC 1.1.1.-
   H2O + 2 NAD(+) + UDP-N-acetyl-alpha-D-galactosamine <-> 2 H(+) + H(+) + 2 NADH(2-) + UDP-N-2-acetamido-2-deoxy-alpha-D-glucuronate  (intracellular)
   Genes: TREPR_0345
   KEGG R06894

8. UDP-glucuronate 4-epimerase, EC 5.1.3.6
   UDP-alpha-D-galacturonate <-> UDP-alpha-D-glucuronate(3-)  (intracellular)
   Genes: TREPR_2368
   KEGG R01385

9. UDP-glucuronate 5'-epimerase, EC 5.1.3.12
   UDP-alpha-D-glucuronate(3-) <-> UDP-L-iduronate(3-)  (intracellular)
   Genes: MetaCyc_GH5L_1713_MONOMER
   KEGG R01387

10. UDP-D-glucuronate carboxy-lyase (UDP-D-xylose-forming), EC 4.1.1.35
   H(+) + UDP-alpha-D-glucuronate(3-) <-> CO(2) + UDP-alpha-D-xylose  (intracellular)
   Genes: MetaCyc_GH5L_67_MONOMER or MetaCyc_GH5L_1695_MONOMER
   KEGG R01384

11. GDP-mannose 4,6-hydro-lyase (GDP-4-dehydro-6-deoxy-D-mannose-forming), EC 4.2.1.47
   H2O + GDP-4-dehydro-6-deoxy-alpha-D-mannose(2-) <-> GDP-alpha-D-mannose  (intracellular)
   Genes: TREPR_2387 or MetaCyc_GH5L_1694_MONOMER
   KEGG R00888

12. GTP:alpha-D-mannose-1-phosphate guanylyltransferase, EC 2.7.7.13
   H(+) + GTP + alpha-D-mannose 1-phosphate(2-) <-> diphosphate(3-) + GDP-alpha-D-mannose  (intracellular)
   Genes: MetaCyc_GH5L_2826_MONOMER
   KEGG R00885

13. GDP:D-mannose-1-phosphate guanylyltransferase, EC 2.7.7.22
   H(+) + GDP-alpha-D-mannose + phosphate <-> H(+) + GDP(2-) + alpha-D-mannose 1-phosphate(2-)  (intracellular)
   Genes: MetaCyc_GH5L_2826_MONOMER
   KEGG R00883

14. D-mannose 6-phosphate 1,6-phosphomutase, EC 5.4.2.8
   alpha-D-mannose 1-phosphate(2-) <-> D-mannopyranose 6-phosphate(2-)  (intracellular)
   Genes: MetaCyc_GH5L_2352_MONOMER
   KEGG R01818

15. ATP:D-mannose 6-phosphotransferase, EC 2.7.1.1, 2.7.1.7
   H(+) + D-mannopyranose 6-phosphate(2-) + ADP <-> D-mannopyranose + ATP  (intracellular)
   Genes: TREPR_1339 or MetaCyc_GH5L_2672_MONOMER
   KEGG R01326

16. Protein-N(pai)-phosphohistidine:sugar N(pai)-phosphotransferase, EC 2.7.1.69
   2 H(+) + D-mannopyranose 6-phosphate(2-) + Protein histidine <-> D-mannopyranose + Protein N(pi)-phospho-L-histidine  (intracellular)
   Genes: TREPR_1339
   KEGG R02630

17. D-mannose-6-phosphate aldose-ketose-isomerase, EC 5.3.1.8
   beta-D-fructofuranose 6-phosphate(2-) <-> D-mannopyranose 6-phosphate(2-)  (intracellular)
   Genes: TREPR_1650 or MetaCyc_GH5L_2382_MONOMER
   KEGG R00772, R01819

18. CTP:alpha-D-glucose-1-phosphate cytidylyltransferase, EC 2.7.7.33
   H(+) + diphosphate(3-) + CDP-D-glucose(2-) <-> H(+) + CTP(3-) + alpha-D-glucose 1-phosphate(2-)  (intracellular)
   Genes: TREPR_2373 or MetaCyc_GH5L_1708_MONOMER
   KEGG R00956

19. alpha-D-Glucose 1-phosphate 1,6-phosphomutase, EC 5.4.2.10, 5.4.2.2, 5.4.2.5, 5.4.2.6, 5.4.2.8
   alpha-D-glucose 6-phosphate(2-) <-> alpha-D-glucose 1-phosphate(2-)  (intracellular)
   Genes: TREPR_1681 or MetaCyc_GH5L_2352_MONOMER
   KEGG R00959

20. ATP:alpha-D-glucose-1-phosphate adenylyltransferase, EC 2.7.7.27
   H(+) + ATP + alpha-D-glucose 1-phosphate(2-) <-> diphosphate(3-) + ADP-D-glucose  (intracellular)
   Genes: TREPR_1833 or MetaCyc_GH5L_2207_MONOMER
   KEGG R00948

21. UTP:alpha-D-glucose-1-phosphate uridylyltransferase, EC 2.7.7.9
   H(+) + diphosphate(3-) + UDP-D-glucose(2-) <-> H(+) + UTP (3-) + alpha-D-glucose 1-phosphate(2-)  (intracellular)
   Genes: MetaCyc_GH5L_1699_MONOMER
   KEGG R00289

22. UDP-glucose:alpha-D-galactose-1-phosphate uridylyltransferase, EC 2.7.7.12
   alpha-D-galactose 1-phosphate(2-) + UDP-D-glucose(2-) <-> alpha-D-glucose 1-phosphate(2-) + UDP-alpha-D-galactose  (intracellular)
   KEGG R00955

23. UDP-glucose 4-epimerase, EC 5.1.3.2
   UDP-D-glucose(2-) <-> UDP-alpha-D-galactose  (intracellular)
   Genes: TREPR_0352 or TREPR_0560 or MetaCyc_GH5L_406_MONOMER or MetaCyc_GH5L_3613_MONOMER or MetaCyc_GH5L_3415_MONOMER
   KEGG R00291

24. ATP:D-galactose 1-phosphotransferase, EC 2.7.1.6
   H(+) + alpha-D-galactose 1-phosphate(2-) + ADP <-> ATP + D-galactopyranose  (intracellular)
   Genes: TREPR_0040 or TREPR_2801
   KEGG R01092

25. N-Acetyl-D-glucosamine-6-phosphate amidohydrolase, EC 3.5.1.25
   H2O + N-acetyl-D-glucosamine 6-phosphate <-> acetate + 2-ammonio-2-deoxy-D-glucopyranose 6-phosphate(1-)  (intracellular)
   Genes: TREPR_3359 or MetaCyc_GH5L_758_MONOMER
   KEGG R02059

26. L-glutamine:D-fructose-6-phosphate isomerase (deaminating), EC 2.6.1.16
   L-glutamine zwitterion + beta-D-fructofuranose 6-phosphate(2-) <-> 2-ammonio-2-deoxy-D-glucopyranose 6-phosphate(1-) + L-glutamate  (intracellular)
   Genes: TREPR_1116 or TREPR_0513 or TREPR_2819 or TREPR_3358 or MetaCyc_GH5L_2886_MONOMER
   KEGG R00768

27. D-glucosamine-6-phosphate aminohydrolase (ketol isomerizing), EC 3.5.99.6
   H2O + 2-ammonio-2-deoxy-D-glucopyranose 6-phosphate(1-) <-> NH4(+) + beta-D-fructofuranose 6-phosphate(2-)  (intracellular)
   Genes: TREPR_3358 or TREPR_0513 or TREPR_2819 or TREPR_1116 or MetaCyc_GH5L_759_MONOMER
   KEGG R00765

28. alpha-D-Glucose 6-phosphate ketol-isomerase, EC 5.3.1.9
   beta-D-fructofuranose 6-phosphate(2-) <-> alpha-D-glucose 6-phosphate(2-)  (intracellular)
   Genes: TREPR_2249 or MetaCyc_GH5L_1828_MONOMER
   KEGG R02740

29. ATP:alpha-D-glucose 6-phosphotransferase, EC 2.7.1.1, 2.7.1.2
   H(+) + alpha-D-glucose 6-phosphate(2-) + ADP <-> ATP + alpha-D-glucose  (intracellular)
   Genes: TREPR_1339 or MetaCyc_GH5L_2672_MONOMER
   KEGG R01786

30. Polyphosphate:D-glucose 6-phosphotransferase, EC 2.7.1.63
   an oligophosphate + alpha-D-glucose <-> an oligophosphate + alpha-D-glucose 6-phosphate(2-)  (intracellular)
   Genes: TREPR_1339
   KEGG R02189

31. ATP:D-fructose 6-phosphotransferase, EC 2.7.1.1, 2.7.1.4
   H(+) + ADP + beta-D-fructofuranose 6-phosphate(2-) <-> beta-D-fructofuranose + ATP  (intracellular)
   Genes: TREPR_1339 or TREPR_3599 or MetaCyc_GH5L_534_MONOMER
   KEGG R00760, R00867

32. ATP:D-glucosamine 6-phosphotransferase, EC 2.7.1.1, 2.7.1.59, 2.7.1.8
   H(+) + 2-ammonio-2-deoxy-D-glucopyranose 6-phosphate(1-) + ADP <-> ATP + 2-ammonio-2-deoxy-D-glucopyranose  (intracellular)
   Genes: TREPR_1339
   KEGG R01961

33. acetyl-CoA:D-glucosamine-6-phosphate N-acetyltransferase, EC 2.3.1.4
   H(+) + CoA + N-acetyl-D-glucosamine 6-phosphate <-> acetyl-CoA(4-) + 2-ammonio-2-deoxy-D-glucopyranose 6-phosphate(1-)  (intracellular)
   Genes: TREPR_3359
   KEGG R02058

34. R07659, EC 2.6.1.87
   UDP-4-amino-4-deoxy-beta-L-arabinose + 2-oxoglutarate <-> UDP-beta-L-threo-pentopyranos-4-ulose(2-) + L-glutamate  (intracellular)
   Genes: MetaCyc_GH5L_1724_MONOMER
   KEGG R07659

35. UDP-N-acetyl-D-glucosamine 4-epimerase, EC 5.1.3.2, 5.1.3.7
   UDP-N-acetyl-alpha-D-glucosamine(2-) <-> UDP-N-acetyl-alpha-D-galactosamine  (intracellular)
   Genes: TREPR_0344
   KEGG R00418

36. Phosphoenolpyruvate:UDP-N-acetyl-D-glucosamine 1-carboxyvinyl-transferase, EC 2.5.1.7
   UDP-N-acetyl-alpha-D-glucosamine(2-) + phosphoenolpyruvate <-> UDP-N-acetyl-3-O-(1-carboxylatovinyl)-alpha-D-glucosamine + phosphate  (intracellular)
   Genes: TREPR_0072 or MetaCyc_GH5L_193_MONOMER
   KEGG R00660

37. phosphoenolpyruvate:N-acetyl-D-mannosamine C-(1-carboxyvinyl)transferase (phosphate-hydrolysing, 2-carboxy-2-oxoethyl-forming), EC 2.5.1.56, 4.1.3.19
   H2O + N-acetyl-alpha-D-mannosamine + phosphoenolpyruvate <-> N-acetylneuraminate + phosphate  (intracellular)
   Genes: TREPR_1221
   KEGG R01804

38. chitobiose N-acetylglucosaminohydrolase, EC 3.2.1.52
   N,N'-diacetylchitobiose + H2O <-> 2 N-acetyl-D-glucosamine  (intracellular)
   Genes: TREPR_1170 or TREPR_3874 or MetaCyc_GH5L_2833_MONOMER
   KEGG R00022, R06141

39. CDPglucose 4,6-hydro-lyase, EC 4.2.1.45
   CDP-4-dehydro-6-deoxy-D-glucose(2-) + H2O <-> CDP-D-glucose(2-)  (intracellular)
   Genes: TREPR_2374 or MetaCyc_GH5L_1707_MONOMER
   KEGG R02426

40. phosphoenolpyruvate:N-acetyl-D-mannosamine-6-phosphate C-(1-carboxyvinyl)transferase (phosphate-hydrolysing, 2-carboxy-2-oxoethyl-forming), EC 2.5.1.56, 2.5.1.57
   N-acetyl-D-mannosamine-6-phosphate + H2O + phosphoenolpyruvate <-> N-acetylneuraminate-9-phosphate + phosphate  (intracellular)
   Genes: TREPR_1221
   KEGG R04435